Sulfur cycle - Rhodococcoides fascians D188
KEGG pathway rfa01320
Organism: Rhodococcoides fascians D188 (Prokaryotes > Bacteria > Actinomycetota > Rhodococcoides)
Genes are placed on KEGG's reference pathway by orthology. The organism may not use every step.
Class: Pathway map

Sulfur is one of the six most common chemical elements CHNOPS that constitute living organisms. This map shows a biogeochemical cycle of sulfur compounds and how different microorganisms are responsible for chemical transformations under different environments including atmospheric, hydrospheric and lithospheric environments. Details of chemical reactions and responsible enzymes are shown in map00920 for Sulfur metabolism. Here chemical transformations are represented by KEGG modules, including sulfur reduction from elemental sulfur to hydrogen sulfide by sulfur-reducing bacteria and archaea, sulfide oxidation from hydrogen sulfide to elemental sulfur by sulfur-oxidizing phototrophs, sulfur oxidataion from thiosulfate to sulfate by sulfur-oxidizing chemotrophs, dissimilatory sulfate reduction by sulfate-reducing bacteria and archaea, and assimilatory sulfate reduction by both prokaryotes and eukaryotes excluding animals.

Assimilatory sulfate reduction, sulfate => H2S (module M00176, partly present):
1) Sulfate => Adenylyl sulfate. ATP + Sulfate <=> Diphosphate + Adenylyl sulfate (R00529, EC 2.7.7.4). Catalysed by sulfate adenylyltransferase subunit 1: cysNC (A3L23_03783); sulfate adenylyltransferase subunit 2: cysD (A3L23_03784).
2) Adenylyl sulfate => 3'-Phosphoadenylyl sulfate. Reaction R00509. No gene is listed for this step.
3) 3'-Phosphoadenylyl sulfate => Sulfite. Thioredoxin + 3'-Phosphoadenylyl sulfate <=> Thioredoxin disulfide + Sulfite + Adenosine 3',5'-bisphosphate (R02021, EC 1.8.4.8). Catalysed by phosphoadenosine phosphosulfate reductase: cysH_1 (A3L23_03785), cysH_2 (A3L23_05017).
4) Sulfite => Hydrogen sulfide. Hydrogen sulfide + 3 NADP+ + 3 H2O <=> Sulfite + 3 NADPH + 3 H+ (R00858, EC 1.8.1.2). Catalysed by sulfite reductase (NADPH) flavoprotein alpha-component: cysJ (A3L23_03546), narB (A3L23_03663). Alternatively: Hydrogen sulfide + 6 Oxidized ferredoxin + 3 H2O <=> Sulfite + 6 Reduced ferredoxin + 6 H+ (R00859, EC 1.8.7.1). Catalysed by sulfite reductase (ferredoxin): sir (A3L23_03786).

Further reactions:
- Hydrogen sulfide => L-Cysteine. O-Acetyl-L-serine + Hydrogen sulfide <=> L-Cysteine + Acetate (R00897, EC 2.5.1.47). Catalysed by cysteine synthase: sbnA (A3L23_02844).
